One subsystem of Path2Models BMID000000142428, a genome-scale metabolic model of Acinetobacter baumannii (strain TCDC-AB0715): 19 reactions and 29 genes.
The model assigns no subsystems; reactions are grouped by the KEGG pathway of their KEGG reaction, so a group may be only a fragment of its pathway. Arrows are two-way because the pipeline did not curate directions.

1. Acetyl-CoA:acetyl-CoA C-acetyltransferase, EC 2.3.1.16, 2.3.1.9
   CoA + acetoacetyl-CoA(4-) ⇌ 2 acetyl-CoA(4-)  (intracellular)
   Genes: ABTW07_1557 or ABTW07_1980 or ABTW07_2454 or ABTW07_3311 or ABTW07_3320
   KEGG R00238

2. 3-Oxopropanoate:NAD+ oxidoreductase (decarboxylating, CoA-acetylating), EC 1.2.1.-, 1.2.1.18, 1.2.1.27
   CoA + 3-oxopropanoate + NAD(+) ⇌ NADH(2-) + CO(2) + acetyl-CoA(4-)  (intracellular)
   Genes: ABTW07_0129 or ABTW07_2630 or ABTW07_2863
   KEGG R00705

3. 3-Oxopropanoate:NADP+ oxidoreductase (decarboxylating, CoA-acetylating), EC 1.2.1.-, 1.2.1.18
   CO(2) + acetyl-CoA(4-) + NADPH ⇌ CoA + 3-oxopropanoate + NADP(+)  (intracellular)
   Genes: ABTW07_0129 or ABTW07_2630 or ABTW07_2863
   KEGG R00706

4. L-Alanine:3-oxopropanoate aminotransferase, EC 2.6.1.18
   3-oxopropanoate + L-alanine zwitterion ⇌ beta-alanine zwitterion + pyruvate  (intracellular)
   Genes: ABTW07_2631 or ABTW07_3685
   KEGG R00907

5. beta-alanine:2-oxoglutarate aminotransferase, EC 2.6.1.19, 2.6.1.55
   3-oxopropanoate + L-glutamate ⇌ beta-alanine zwitterion + 2-oxoglutarate  (intracellular)
   Genes: ABTW07_3685 or ABTW07_2631
   KEGG R00908

6. (2S,3R)-3-hydroxybutane-1,2,3-tricarboxylate pyruvate-lyase (succinate-forming), EC 4.1.3.30
   pyruvate + succinate(2-) ⇌ (2S,3R)-3-hydroxybutane-1,2,3-tricarboxylate  (intracellular)
   Genes: ABTW07_0107
   KEGG R00409

7. (2S,3R)-3-Hydroxybutane-1,2,3-tricarboxylate hydro-lyase, EC 4.2.1.99
   (2S,3R)-3-hydroxybutane-1,2,3-tricarboxylate ⇌ (Z)-but-2-ene-1,2,3-tricarboxylate + H2O  (intracellular)
   Genes: ABTW07_2521
   KEGG R04425

8. 3-oxopropanoate:NADP+ oxidoreductase (CoA-malonylating), EC 1.2.1.-, 1.2.1.18, 1.2.1.75
   H(+) + malonyl-CoA(5-) + NADPH ⇌ CoA + 3-oxopropanoate + NADP(+)  (intracellular)
   Genes: ABTW07_0129 or ABTW07_2630 or ABTW07_2863
   KEGG R00740

9. Acetyl-CoA:carbon-dioxide ligase (ADP-forming), EC 6.4.1.2
   H(+) + malonyl-CoA(5-) + ADP + phosphate ⇌ acetyl-CoA(4-) + ATP + bicarbonate  (intracellular)
   Genes: ABTW07_0641 or ABTW07_2340 or ABTW07_2341 or ABTW07_3336 or ABTW07_1447
   KEGG R00742

10. (S)-Methylmalonate semialdehyde:NAD+ oxidoreductase (CoA-propanoylating), EC 1.2.1.27
   CoA + NAD(+) + (S)-methylmalonate semialdehyde ⇌ NADH(2-) + CO(2) + propionyl-CoA(4-)  (intracellular)
   Genes: ABTW07_0129 or ABTW07_2630 or ABTW07_2863
   KEGG R00935

11. 3-Oxopropanoate:NAD+ oxidoreductase (decarboxylating, CoA-acetylating), EC 1.2.1.18
   H(+) + NADH(2-) + (R)-methylmalonyl-CoA(5-) ⇌ CoA + NAD(+) + (S)-methylmalonate semialdehyde  (intracellular)
   Genes: ABTW07_0129 or ABTW07_2630 or ABTW07_2863
   KEGG R03381

12. propanoyl-CoA:phosphate propanoyltransferase, EC 2.3.1.8, 2.3.1.n10
   CoA + propanoyl phosphate ⇌ propionyl-CoA(4-) + phosphate  (intracellular)
   Genes: ABTW07_0522
   KEGG R00921

13. Propionyladenylate:CoA propionyltransferase, EC 6.2.1.1, 6.2.1.17
   H(+) + AMP + propionyl-CoA(4-) ⇌ CoA + propanoyl-AMP(1-)  (intracellular)
   Genes: ABTW07_0131 or ABTW07_2539 or ABTW07_3714
   KEGG R00926

14. ATP:propanoate adenylyltransferase, EC 2.8.3.1, 6.2.1.1, 6.2.1.17
   H(+) + ATP + propionate ⇌ diphosphate(3-) + propanoyl-AMP(1-)  (intracellular)
   Genes: ABTW07_0131 or ABTW07_2539 or ABTW07_3714
   KEGG R01354

15. propanoyl-CoA:oxaloacetate C-propanoyltransferase (thioester-hydrolysing, 1-carboxyethyl-forming), EC 2.3.3.5, 4.1.3.31
   H2O + oxaloacetate + propionyl-CoA(4-) ⇌ H(+) + (2R,3S)-2-methylcitrate + CoA  (intracellular)
   Genes: ABTW07_0108
   KEGG R00931

16. 3-Hydroxypropionyl-CoA hydro-lyase, EC 4.2.1.116, 4.2.1.17
   H2O + acryloyl-CoA(4-) ⇌ 3-hydroxypropanoyl-CoA(4-)  (intracellular)
   Genes: ABTW07_0133 or ABTW07_0352 or ABTW07_1512 or ABTW07_3321
   KEGG R03045

17. ATP:propanoate phosphotransferase, EC 2.7.2.1, 2.7.2.15
   ATP + propionate ⇌ propanoyl phosphate + ADP  (intracellular)
   Genes: ABTW07_0523
   KEGG R01353

18. Succinate:CoA ligase (ADP-forming), EC 6.2.1.4, 6.2.1.5
   ADP + phosphate + succinyl-CoA(5-) ⇌ CoA + succinate(2-) + ATP  (intracellular)
   Genes: ABTW07_3174 or ABTW07_3175
   KEGG R00405

19. Succinate:CoA ligase (GDP-forming), EC 6.2.1.4
   H(+) + CoA + succinate(2-) + GTP ⇌ GDP(2-) + phosphate + succinyl-CoA(5-)  (intracellular)
   Genes: ABTW07_3174 or ABTW07_3175
   KEGG R00432

Subsystem: Propanoate metabolism